Glutamate metabolism in Acinetobacter baumannii ATCC 17978
Subsystem of AGORA2 Acinetobacter baumannii ATCC 17978, a genome-scale metabolic model of Acinetobacter baumannii ATCC 17978, version 2.01. It holds 10 reactions and 11 genes.

1. glutamate racemase, EC 5.1.1.3
   D-Glutamate <-> L-glutamate  (cytosol)
   Genes: Acinetobacter_baumannii_ATCC_17978__.RAST.CDS.1806 or Acinetobacter_baumannii_ATCC_17978__.RAST.CDS.1509

2. L-Alanine Transaminase, EC 2.6.1.2
   2-Oxoglutarate + L-alanine <-> L-glutamate + Pyruvate  (cytosol)

3. Glutamine Synthetase, EC 6.3.1.2
   ATP + L-glutamate + Ammonium -> ADP + L-glutamine + H+ + phosphate  (cytosol)
   Genes: Acinetobacter_baumannii_ATCC_17978__.RAST.CDS.131

4. glutaminase, EC 1.4.1.13, 1.4.7.1, 3.5.1.2, 3.5.1.38, 4.3.3.6, 6.3.4.2, 6.3.5.2, 6.3.5.4, 6.3.5.5
   L-glutamine + H2O -> L-glutamate + Ammonium  (cytosol)
   Genes: Acinetobacter_baumannii_ATCC_17978__.RAST.CDS.2328 or Acinetobacter_baumannii_ATCC_17978__.RAST.CDS.2223

5. glutamate dehydrogenase (NAD), EC 1.4.1.4
   L-glutamate + H2O + NAD+ -> 2-Oxoglutarate + H+ + NADH + Ammonium  (cytosol)
   Genes: Acinetobacter_baumannii_ATCC_17978__.RAST.CDS.917

6. 4-aminobutyrate transaminase, EC 2.6.1.19
   4-Aminobutanoate + 2-Oxoglutarate -> L-glutamate + Succinic semialdehyde  (cytosol)
   Genes: Acinetobacter_baumannii_ATCC_17978__.RAST.CDS.1066

7. glutamate dehydrogenase (NADP), EC 1.4.1.4
   L-glutamate + H2O + NADP+ <-> 2-Oxoglutarate + H+ + NADPH + Ammonium  (cytosol)
   Genes: Acinetobacter_baumannii_ATCC_17978__.RAST.CDS.917 or Acinetobacter_baumannii_ATCC_17978__.RAST.CDS.2398

8. L-Glutamate:NADP+ oxidoreductase (transaminating), EC 1.4.1.13
   2 L-glutamate + NADP+ <-> 2-Oxoglutarate + L-glutamine + H+ + NADPH  (cytosol)
   Genes: Acinetobacter_baumannii_ATCC_17978__.RAST.CDS.968 and Acinetobacter_baumannii_ATCC_17978__.RAST.CDS.969

9. 1-pyrroline-5-carboxylate dehydrogenase, EC 1.5.1.12
   1-Pyrroline-5-carboxylate + 2 H2O + NAD+ -> L-glutamate + H+ + NADH  (cytosol)
   Genes: Acinetobacter_baumannii_ATCC_17978__.RAST.CDS.2966

10. 1-pyrroline-5-carboxylate dehydrogenase, EC 1.5.1.12
   L-Glutamate 5-semialdehyde + H2O + NAD+ -> L-glutamate + 2 H+ + NADH  (cytosol)
   Genes: Acinetobacter_baumannii_ATCC_17978__.RAST.CDS.2966

Genes: Acinetobacter_baumannii_ATCC_17978__.RAST.CDS.1066, Acinetobacter_baumannii_ATCC_17978__.RAST.CDS.131, Acinetobacter_baumannii_ATCC_17978__.RAST.CDS.917, Acinetobacter_baumannii_ATCC_17978__.RAST.CDS.2398, Acinetobacter_baumannii_ATCC_17978__.RAST.CDS.2328, Acinetobacter_baumannii_ATCC_17978__.RAST.CDS.2223, Acinetobacter_baumannii_ATCC_17978__.RAST.CDS.968, Acinetobacter_baumannii_ATCC_17978__.RAST.CDS.969, Acinetobacter_baumannii_ATCC_17978__.RAST.CDS.1806, Acinetobacter_baumannii_ATCC_17978__.RAST.CDS.1509, Acinetobacter_baumannii_ATCC_17978__.RAST.CDS.2966